HOT1A3_Union_nogap_model_SEED_model (wosnat/HOT1A3-model): Sulfur metabolism
Organism: an organism or community that the file does not name
5 reactions and 16 genes.
The model file names no subsystems; reactions are grouped by the subsystem or pathway that their identifiers have in BiGG, VMH, KEGG or MetaCyc, so a group may be only a fragment of its pathway.

1. hydrogen-sulfide:NADP+ oxidoreductase (rxn00623_c0), EC 1.8.1.2, 1.8.2.2
   3 H2O + 3 NADP + H2S <-> 3 NADPH + 3 H+ + Sulfite  (cytosol_0)
   Genes: ACZ81_RS17900 or ACZ81_RS16290 or ACZ81_RS16285

2. thiosulfate:cyanide sulfurtranserase (rxn01416_c0), EC 2.8.1.1
   HCN + H2S2O3 <-> H+ + Sulfite + Thiocyanate  (cytosol_0)
   Genes: ACZ81_RS00320 or ACZ81_RS15380 or ACZ81_RS10460

3. 3 Phospho 5 adenylyl sulfate 3 phosphohydrolase (rxn00360_c0), EC 3.1.3.7
   H2O + 3-phosphoadenylylsulfate -> Phosphate + APS  (cytosol_0)
   Genes: ACZ81_RS19370 or ACZ81_RS06085

4. adenosine 3 5 bisphosphate sulfite oxidized thioredoxin oxidoreductase 3 phosphoadenosine 5 phosphosulfate forming (rxn05239_c0), EC 1.8.4.8
   3-phosphoadenylylsulfate + trdrd -> Adenosine 3-5-bisphosphate + H+ + Sulfite + trdox  (cytosol_0)
   Genes: ACZ81_RS15795 or ACZ81_RS04330 or ACZ81_RS02285 or ACZ81_RS02350 or ACZ81_RS16280

5. sulfide quinone oxidoreductase (rxn40041_c0), EC 1.8.5.-
   H2S + C15602 <-> (Sulfide)n + Reduced quinone  (cytosol_0)
   Genes: ACZ81_RS04370 or ACZ81_RS12560 or ACZ81_RS11255

Genes: ACZ81_RS17900, ACZ81_RS16290, ACZ81_RS16285, ACZ81_RS00320, ACZ81_RS15380, ACZ81_RS10460, ACZ81_RS19370, ACZ81_RS06085, ACZ81_RS15795, ACZ81_RS04330, ACZ81_RS02285, ACZ81_RS02350, ACZ81_RS16280, ACZ81_RS04370, ACZ81_RS12560, ACZ81_RS11255